One subsystem of Path2Models BMID000000141051, a genome-scale metabolic model of Burkholderia cenocepacia (strain MC0-3): 3 reactions and 2 genes.
The model assigns no subsystems; reactions are grouped by the KEGG pathway of their KEGG reaction, so a group may be only a fragment of its pathway. Arrows are two-way because the pipeline did not curate directions.

1. R08042, EC 1.-.-.-
   H2O + 2-hydroxylamino-4,6-dinitrotoluene + 2 NAD(+) <-> 2 H(+) + 2 NADH(2-) + 2,4,6-trinitrotoluene  (intracellular)
   Genes: Bcenmc03_1213 or Bcenmc03_4856

2. R08017, EC 1.-.-.-
   2 H(+) + 2 NADH(2-) + 2,4,6-trinitrotoluene <-> 4-hydroxylamino-2,6-dinitrotoluene + H2O + 2 NAD(+)  (intracellular)
   Genes: Bcenmc03_1213 or Bcenmc03_4856

3. R08014, EC 1.-.-.-, 1.7.1.-
   2 H(+) + 2,4,6-trinitrotoluene + 2 NADPH <-> 4-hydroxylamino-2,6-dinitrotoluene + H2O + 2 NADP(+)  (intracellular)
   Genes: Bcenmc03_1213 or Bcenmc03_4856

Genes: Bcenmc03_1213, Bcenmc03_4856

Subsystem: Nitrotoluene degradation